Nucleotide interconversion in Escherichia coli TW11681
Subsystem of AGORA2 Escherichia coli TW11681, a genome-scale metabolic model of Escherichia coli TW11681, version 2.01. It holds 76 reactions and 45 genes.

1. 2,3-Cyclic UMP 3-nucleotidohydrolase, EC 3.1.4.16
   2,3-cyclic UMP(1-) + H2O → 3-UMP(2-) + H+  (cytosol)
   Genes: ESG_RS0101140

2. 2,3-Cyclic CMP 3-nucleotidohydrolase, EC 3.1.4.16
   2,3-Cyclic CMP + H2O → 3-cmp + H+  (cytosol)
   Genes: ESG_RS0101140

3. 2,3-Cyclic AMP 3-nucleotidohydrolase, EC 3.1.4.16
   2,3-Cyclic AMP + H2O → 3-AMP(2-) + H+  (cytosol)
   Genes: ESG_RS0101140

4. 2,3-Cyclic GMP 3-nucleotidohydrolase, EC 3.1.4.16
   2,3-Cyclic GMP + H2O → 3-GMP + H+  (cytosol)
   Genes: ESG_RS0101140

5. Adenylate Kinase, EC 2.7.4.3
   AMP + ATP ⇌ 2 ADP  (cytosol)
   Genes: 913088.3.1343_17.peg

6. adenylate kinase (Inorganic triphosphate), EC 2.7.4.3
   AMP + triphosphate(5-) ⇌ ADP + Diphosphate  (cytosol)
   Genes: ESG_RS0106860

7. Adentylate Kinase (GTP), EC 2.7.4.10, 2.7.4.4
   AMP + GTP ⇌ ADP + GDP  (cytosol)
   Genes: 913088.3.1343_17.peg

8. Adenylate Cyclase, EC 4.6.1.1
   ATP → 3,5-cyclic AMP(1-) + Diphosphate  (cytosol)
   Genes: (ESG_RS0116820 or ESG_RS0103955) or (ESG_RS0103955 or ESG_RS0116820)

9. ADPribose Diphosphatase, EC 3.6.1.13
   ADPribose + H2O → AMP + 2 H+ + alpha-D-Ribose 5-phosphate  (cytosol)
   Genes: ESG_RS0120305

10. Ap4A hydrolase, EC 3.6.1.41
   P(1),P(4)-bis(5-adenosyl) tetraphosphate(4-) + H2O → 2 ADP + 2 H+  (cytosol)
   Genes: ESG_RS0112390

11. 3, 5-Bisphosphate Nucleotidase, EC 3.1.3.7, 3.1.3.97
   H2O + adenosine 3,5-bismonophosphate(4-) → AMP + phosphate  (cytosol)
   Genes: ESG_RS0101145

12. ATPcytidine 5-Phosphotransferase, EC 2.7.1.213, 2.7.1.48
   ATP + Cytidine → ADP + CMP + H+  (cytosol)
   Genes: ESG_RS0112665

13. cytidine kinase (GTP), EC 2.7.1.213, 2.7.1.48
   Cytidine + GTP → CMP + GDP + H+  (cytosol)
   Genes: ESG_RS0112665

14. Cytidylate Kinase (CMP), EC 2.7.4.14, 2.7.4.25
   ATP + CMP ⇌ ADP + CDP  (cytosol)
   Genes: ESG_RS0107800

15. adenylate kinase (CTP)
   AMP + CTP ⇌ ADP + CDP  (cytosol)
   Genes: 913088.3.1343_17.peg

16. Nucleoside-Diphosphate Kinase (ATP:CDP), EC 2.7.4.6
   ATP + CDP ⇌ ADP + CTP  (cytosol)
   Genes: ESG_RS0114750

17. dCTP deaminase, EC 3.5.4.13
   CTP + H2O + H+ → Ammonium + UTP  (cytosol)
   Genes: ESG_RS0112660

18. CTP Synthase (NH3), EC 6.3.4.2
   ATP + Ammonium + UTP → ADP + CTP + 2 H+ + phosphate  (cytosol)
   Genes: ESG_RS0110220

19. ribonucleoside-triphosphate reductase (CTP), EC 1.17.4.2
   CTP + Reduced thioredoxin → dCTP + H2O + Oxidized thioredoxin  (cytosol)
   Genes: ESG_RS0101250

20. adenylate kinase (dCTP)
   AMP + dCTP ⇌ ADP + dCDP  (cytosol)
   Genes: 913088.3.1343_17.peg

21. Cytidylate Kinase (dCMP), EC 2.7.4.13, 2.7.4.14, 2.7.4.25
   ATP + dCMP ⇌ ADP + dCDP  (cytosol)
   Genes: ESG_RS0107800

22. Nucleoside-Diphosphate Kinase (ATP:dCDP), EC 2.7.4.6
   ATP + dCDP ⇌ ADP + dCTP  (cytosol)
   Genes: ESG_RS0114750

23. dCTP deaminase, EC 3.5.4.13
   dCTP + H2O + H+ → dUTP + Ammonium  (cytosol)
   Genes: ESG_RS0112660

24. adenylate kinase (dUTP)
   AMP + dUTP ⇌ ADP + dUDP  (cytosol)
   Genes: 913088.3.1343_17.peg

25. Nucleoside-Diphosphate Kinase (ATP:dUDP), EC 2.7.4.6
   ATP + dUDP ⇌ ADP + dUTP  (cytosol)
   Genes: ESG_RS0114750

26. UTPcytidine 5-phosphotransferase, EC 2.7.1.48
   Cytidine + UTP → CMP + H+ + UDP  (cytosol)
   Genes: ESG_RS0112665

27. Nucleoside-Diphosphate Kinase (ATP:UDP), EC 2.7.4.6
   ATP + UDP ⇌ ADP + UTP  (cytosol)
   Genes: 913088.3.2940_16.peg

28. ribonucleoside-triphosphate reductase (UTP), EC 1.17.4.2
   Reduced thioredoxin + UTP → dUTP + H2O + Oxidized thioredoxin  (cytosol)
   Genes: ESG_RS0101250

29. Uridine triphosphate:AMP phosphotransferase, EC 2.7.4.10
   AMP + UTP ⇌ ADP + UDP  (cytosol)
   Genes: 913088.3.1343_17.peg

30. Ribonucleoside-Diphosphate Reductase (CDP), EC 1.17.4.1
   CDP + Reduced thioredoxin → dCDP + H2O + Oxidized thioredoxin  (cytosol)
   Genes: ESG_RS0102105 or (ESG_RS0100315 and ESG_RS0100305 and ESG_RS0100310) or ESG_RS0102100

31. Deoxyguanylate Kinase (dGMP:ATP), EC 2.7.4.12, 2.7.4.13, 2.7.4.8
   ATP + dGMP ⇌ ADP + dGDP  (cytosol)
   Genes: ESG_RS0103150 or ESG_RS0109380

32. adenylate kinase (dGTP)
   AMP + dGTP ⇌ ADP + dGDP  (cytosol)
   Genes: 913088.3.1343_17.peg

33. Nucleoside-Diphosphate Kinase (ATP:dGDP), EC 2.7.4.6
   ATP + dGDP ⇌ ADP + dGTP  (cytosol)
   Genes: ESG_RS0114750

34. Deoxyuridine Kinase (ATP:Deoxyuridine), EC 2.7.1.145, 2.7.1.21
   ATP + Deoxyuridine → ADP + dUMP + H+  (cytosol)
   Genes: ESG_RS0119805

35. Thymidylate Synthase, EC 2.1.1.45
   dUMP + 5,10-Methylenetetrahydrofolate → 7,8-Dihydrofolate + dTMP  (cytosol)
   Genes: 913088.3.2068_20.peg

36. DTMP Kinase, EC 2.7.4.12, 2.7.4.13, 2.7.4.9
   ATP + dTMP → ADP + dTDP  (cytosol)
   Genes: ESG_RS0113200

37. adenylate kinase (dTTP)
   AMP + dTTP ⇌ ADP + dTDP  (cytosol)
   Genes: 913088.3.1343_17.peg

38. Nucleoside-Diphosphate Kinase (ATP:dTDP), EC 2.7.4.6
   ATP + dTDP ⇌ ADP + dTTP  (cytosol)
   Genes: ESG_RS0114750

39. Deoxyuridine Phosphorylase, EC 2.4.2.1, 2.4.2.2, 2.4.2.3, 2.4.2.4
   Deoxyuridine + phosphate ⇌ 2-Deoxy-D-ribose 1-phosphate + uracil  (cytosol)
   Genes: ESG_RS0112040

40. guanosine-5-triphosphate,3-diphosphate diphosphatase, EC 3.6.1.40
   Guanosine 3-diphosphate 5-triphosphate + H2O → H+ + phosphate + Guanosine 3,5-bis(diphosphate)  (cytosol)
   Genes: ESG_RS0103815

41. guanosine-3,5-bis(diphosphate) 3-diphosphatase, EC 3.1.7.2
   H2O + Guanosine 3,5-bis(diphosphate) → GDP + Diphosphate  (cytosol)
   Genes: ESG_RS0103160 or ESG_RS0110240

42. Inosine hydrolase, EC 3.2.2.8
   H2O + Inosine → Hypoxanthine + D-ribose  (cytosol)
   Genes: ESG_RS0113885 or ESG_RS0112295

43. hypoxanthine dehydrogenase, EC 1.17.1.4
   H2O + Hypoxanthine + NAD+ → H+ + NADH + Xanthine  (cytosol)
   Genes: ESG_RS0110715 or ESG_RS0110720 or ESG_RS0110725

44. Purine-Nucleoside Phosphorylase (Xanthosine), EC 2.4.2.-, 2.4.2.1
   phosphate + xanthosine ⇌ alpha-D-Ribose 1-phosphate + Xanthine  (cytosol)
   Genes: ESG_RS0112040

45. Purine-Nucleoside Phosphorylase (Adenosine), EC 2.4.2.1
   Adenosine + phosphate ⇌ Adenine + alpha-D-Ribose 1-phosphate  (cytosol)
   Genes: ESG_RS0112040

46. adenine deaminase, EC 3.5.4.2
   Adenine + H2O + H+ → Hypoxanthine + Ammonium  (cytosol)
   Genes: ESG_RS0103245

47. Nucleoside-Diphosphate Kinase (ATP:GDP), EC 2.7.4.6
   ATP + GDP ⇌ ADP + GTP  (cytosol)
   Genes: ESG_RS0114750

48. 5-Nucleotidase (dAMP), EC 3.1.3.5, 3.1.3.89
   dAMP(2-) + H2O → 2-deoxyadenosine + phosphate  (cytosol)
   Genes: ESG_RS0106830

49. Deoxyadenosine Deaminase, EC 3.5.4.4
   2-deoxyadenosine + H2O + H+ → Deoxyinosine + Ammonium  (cytosol)
   Genes: ESG_RS0111200

50. 5-Nucleotidase (AMP), EC 3.1.3.5
   AMP + H2O → Adenosine + phosphate  (cytosol)
   Genes: ESG_RS0106830

51. 5-Nucleotidase (dGMP), EC 3.1.3.5, 3.1.3.89
   dGMP + H2O → Deoxyguanosine + phosphate  (cytosol)
   Genes: ESG_RS0106830

52. Ribonucleoside-Diphosphate Reductase (ADP), EC 1.17.4.1
   ADP + Reduced thioredoxin → dADP + H2O + Oxidized thioredoxin  (cytosol)
   Genes: ESG_RS0102105 or (ESG_RS0100315 and ESG_RS0100310 and ESG_RS0100305) or ESG_RS0102100

53. adenylate kinase (dATP)
   AMP + dATP ⇌ ADP + dADP  (cytosol)
   Genes: 913088.3.1343_17.peg

54. guanylate kinase (GMPdATP), EC 2.7.4.8
   dATP + GMP ⇌ dADP + GDP  (cytosol)
   Genes: ESG_RS0109380 or ESG_RS0103150

55. Nucleoside-Diphosphate Kinase (ATP:dADP), EC 2.7.4.6
   ATP + dADP ⇌ ADP + dATP  (cytosol)
   Genes: ESG_RS0114750

56. ATP:AMP Phosphotransferase Ec:2.7.4.11
   ATP + dAMP(2-) ⇌ ADP + dADP  (cytosol)
   Genes: ESG_RS0106860

57. Ribonucleoside-Diphosphate Reductase (GDP), EC 1.17.4.1
   GDP + Reduced thioredoxin → dGDP + H2O + Oxidized thioredoxin  (cytosol)
   Genes: ESG_RS0102105 or (ESG_RS0100305 and ESG_RS0100310 and ESG_RS0100315) or ESG_RS0102100

58. Ribonucleoside-Diphosphate Reductase (UDP), EC 1.17.4.1
   Reduced thioredoxin + UDP → dUDP + H2O + Oxidized thioredoxin  (cytosol)
   Genes: ESG_RS0102105 or (ESG_RS0100310 and ESG_RS0100305 and ESG_RS0100315) or ESG_RS0102100

59. ribonucleoside-triphosphate reductase (ATP), EC 1.17.4.2
   ATP + Reduced thioredoxin → dATP + H2O + Oxidized thioredoxin  (cytosol)
   Genes: ESG_RS0101250

60. ribonucleoside-triphosphate reductase (GTP), EC 1.17.4.2
   GTP + Reduced thioredoxin → dGTP + H2O + Oxidized thioredoxin  (cytosol)
   Genes: ESG_RS0101250

61. Sulfate Adenylyltransferase, EC 2.7.7.4
   ATP + H+ + sulfate → 5-adenylyl sulfate(2-) + Diphosphate  (cytosol)
   Genes: 913088.3.140_9.peg or 913088.3.141_10.peg

62. Adenylyl-Sulfate Kinase, EC 2.7.1.25
   5-adenylyl sulfate(2-) + ATP → ADP + H+ + Phosphoadenosine phosphosulfate  (cytosol)
   Genes: 913088.3.139.peg

63. Thymidine Kinase (ATP:Thymidine), EC 2.7.1.145, 2.7.1.21
   ATP + Thymidine → ADP + dTMP + H+  (cytosol)
   Genes: ESG_RS0119805

64. UMP Kinase, EC 2.7.4.14, 2.7.4.22, 2.7.4.4
   ATP + UMP ⇌ ADP + UDP  (cytosol)

65. Adenylosuccinate Synthase, EC 6.3.4.4
   L-aspartate + GTP + IMP → N6-(1,2-Dicarboxyethyl)-AMP + GDP + 2 H+ + phosphate  (cytosol)
   Genes: 913088.3.181.peg

66. ITPcytidine 5-phosphotransferase, EC 2.7.4.14
   Cytidine + ITP(3-) → CMP + H+ + IDP(3-)  (cytosol)
   Genes: ESG_RS0107800

67. Nucleoside-Diphosphate Kinase (ATP:IDP), EC 2.7.4.6
   ATP + IDP(3-) ⇌ ADP + ITP(3-)  (cytosol)
   Genes: ESG_RS0114750

68. Guanylate Kinase (GMP:ATP), EC 2.7.4.8
   ATP + GMP ⇌ ADP + GDP  (cytosol)
   Genes: ESG_RS0103150 or ESG_RS0109380

69. GMP Reductase, EC 1.7.1.7
   GMP + 2 H+ + NADPH → IMP + NADP+ + Ammonium  (cytosol)
   Genes: 913088.3.3646.peg

70. IMP Dehydrogenase, EC 1.1.1.205
   H2O + IMP + NAD+ → H+ + NADH + Xanthosine 5-phosphate  (cytosol)
   Genes: 913088.3.2928_19.peg

71. GMP Synthase, EC 6.3.5.2
   ATP + L-glutamine + H2O + Xanthosine 5-phosphate → AMP + L-glutamate + GMP + 2 H+ + Diphosphate  (cytosol)
   Genes: 913088.3.2929_17.peg

72. 5-Nucleotidase (GMP), EC 3.1.3.5
   GMP + H2O → Guanosine + phosphate  (cytosol)
   Genes: ESG_RS0106830

73. Guanosine ribohydrolase, EC 3.2.2.1
   Guanosine + H2O → Guanine + D-ribose  (cytosol)
   Genes: ESG_RS0113885 or ESG_RS0112295

74. guanosine kinase, EC 2.7.1.73
   ATP + Guanosine → ADP + GMP + H+  (cytosol)
   Genes: ESG_RS0106845

75. 5-Nucleotidase (XMP), EC 3.1.3.5
   H2O + Xanthosine 5-phosphate → phosphate + xanthosine  (cytosol)
   Genes: ESG_RS0106830

76. Xanthosine hydrolase, EC 3.2.2.8
   H2O + xanthosine → D-ribose + Xanthine  (cytosol)
   Genes: ESG_RS0113885 or ESG_RS0112295